One subsystem of 1247414.3 (emmamglass/Bacterial_Pathogens_GENRE_Database), a genome-scale metabolic model of Neisseria gonorrhoeae NG-k51.05: 9 reactions and 10 genes.
The model file names no subsystems; reactions are grouped by the subsystem or pathway that their identifiers have in BiGG, VMH, KEGG or MetaCyc, so a group may be only a fragment of its pathway.
The model names genes by KEGG entries, such as llu:AKJ09_03320. These are probably homologs, not this organism's own genes.

1. S-adenosylmethioninamine:cadaverine 3-aminopropyltransferase, EC 2.5.1.16
   Cadaverine + S-Adenosylmethioninamine ⇌ Aminopropylcadaverine + H+ + 5-Methylthioadenosine  (cytosol)
   Genes: llu:AKJ09_03320 or ngo:NGO0435 or afw:Anae109_1613

2. (5-Glutamyl)-peptide:amino-acid 5-glutamyltransferase, EC 2.3.2.2
   R-S-Glutathione + H2O ⇌ R-S-Cysteinylglycine + L-Glutamate  (cytosol)
   Genes: ngk:NGK_0941 or nmd:NMBG2136_1006

3. Glutathione Gamma-Glutamylaminopeptidase, EC 2.3.2.2, 3.4.19.13
   H2O + GSH ⇌ L-Glutamate + Cys-Gly  (cytosol)
   Genes: ngk:NGK_0941 or nmd:NMBG2136_1006

4. Gamma-Glutamylcysteine Synthetase, EC 6.3.2.2
   ATP + L-Glutamate + L-Cysteine → ADP + Phosphate + H+ + gamma-Glutamylcysteine  (cytosol)
   Genes: ngk:NGK_1226

5. Glutathione Synthase, EC 6.3.2.3
   gamma-Glutamylcysteine + ATP + Glycine → ADP + Phosphate + GSH + H+  (cytosol)
   Genes: ngk:NGK_0295

6. Glutathione:L-Amino-Acid 5-Glutamyltransferase, EC 2.3.2.2
   L-Amino acid + GSH ⇌ (5-L-Glutamyl)-L-amino acid + Cys-Gly  (cytosol)
   Genes: ngk:NGK_0941 or nmd:NMBG2136_1006

7. L-cysteinylglycine dipeptidase, EC 3.4.11.1, 3.4.11.2, 3.4.11.23
   H2O + Cys-Gly ⇌ Glycine + L-Cysteine  (cytosol)
   Genes: ngo:NGO0158 or ngo:NGO1227

8. Cytosol Aminopeptidase, EC 3.4.11.1, 3.4.11.2, 3.4.11.23
   H2O + R-S-Cysteinylglycine ⇌ R-S-Alanine + Glycine  (cytosol)
   Genes: ngo:NGO0158 or ngo:NGO1227

9. Isocitrate Dehydrogenase (Nadp+), EC 1.1.1.42
   NADP + Isocitrate → NADPH + CO2 + 2-Oxoglutarate  (cytosol)
   Genes: ngk:NGK_0685

Subsystem: Glutathione metabolism